Galactose metabolism in an unnamed organism
Subsystem of iPC815 (BioModels BIOMD0000001082), a genome-scale metabolic model of an unnamed organism. It holds 8 reactions and 9 genes.
The model assigns no subsystems; reactions are grouped by the KEGG pathway of their KEGG reaction, so a group may be only a fragment of its pathway.

1. Phosphofructokinase, EC 2.7.1.11, 2.7.1.144, 2.7.1.56
   ATP + D-Tagatose 6-phosphate → ADP + H+ + D-Tagatose 1,6-biphosphate  (cytosol)
   Genes: pfkA
   Rhea 12420, 12421; KEGG R03236; MetaNetX MNXR102509

2. Tagatose-bisphosphate aldolase, EC 4.1.2.40
   D-Tagatose 1,6-biphosphate ⇌ Dihydroxyacetone phosphate + Glyceraldehyde 3-phosphate  (cytosol)
   Genes: agaZ and gatY
   Rhea 22949, 22950; KEGG R01069; MetaNetX MNXR104798

3. STACHGALACT, EC 3.2.1.26, 3.2.1.22
   H2O + Stachyose ⇌ D-Galactose + Raffinose  (cytosol)
   Genes: rafA
   KEGG R06152, R03634; MetaNetX MNXR100010

4. Galactokinase, EC 2.7.1.6
   ATP + D-Galactose ⇌ ADP + Alpha-D-Galactose 1-phosphate + H+  (cytosol)
   Genes: galK
   Rhea 13556, 13554; KEGG R01092; MetaNetX MNXR99985

5. UDPglucose--hexose-1-phosphate uridylyltransferase, EC 2.7.7.12
   Alpha-D-Galactose 1-phosphate + UDPglucose ⇌ D-Glucose 1-phosphate + UDPgalactose  (cytosol)
   Genes: galT
   Rhea 13989, 13991; KEGG R00955; MetaNetX MNXR143436

6. UTP-glucose-1-phosphate uridylyltransferase (irreversible), EC 2.7.7.9, 2.7.7.64
   D-Glucose 1-phosphate + H+ + UTP → Diphosphate + UDPglucose  (cytosol)
   Genes: galU and galF
   Rhea 19889, 19892; KEGG R00289; MetaNetX MNXR143121

7. UDPglucose 4-epimerase, EC 5.1.3.2
   UDPglucose ⇌ UDPgalactose  (cytosol)
   Genes: galE
   Rhea 22170, 22168; KEGG R00291; MetaNetX MNXR143428

8. Raffinose galactohydrolase, EC 3.2.1.22
   H2O + Raffinose ⇌ D-Galactose + Sucrose  (cytosol)
   Genes: rafA
   KEGG R01103, R06070; MetaNetX MNXR103419

Genes: galK, pfkA, agaZ, gatY, galE, galT, galU, galF, rafA